One subsystem of Lactobacillus mali strain ATCC 27304 (Tjmoutinho/Lactobacillus), a genome-scale metabolic model of Liquorilactobacillus mali: 8 reactions and 15 genes.
The model file names no subsystems; reactions are grouped by the subsystem or pathway that their identifiers have in BiGG, VMH, KEGG or MetaCyc, so a group may be only a fragment of its pathway.

reaction | equation | compartment | EC | gene rule | PMID
(R)-Lactate:ferricytochrome-c 2-oxidoreductase | 2 Cytochrome c3+ + D-Lactate ⇌ Pyruvate + 2 H+ + 2 Cytochrome c2+ | cytosol | 1.1.2.4 | 1618_._3_._peg_._1149 or 1618_._3_._peg_._1494 or 1618_._3_._peg_._2255 or 1618_._3_._peg_._295 | -
Pyruvate:oxygen 2-oxidoreductase (phosphorylating) | O2 + Phosphate + Pyruvate + H+ → CO2 + H2O2 + Acetylphosphate | cytosol | 1.2.3.3 | 1618_._3_._peg_._689 | -
(R)-Lactate:NAD+ oxidoreductase | NAD + D-Lactate ⇌ NADH + Pyruvate + H+ | cytosol | 1.1.1.28 | (1618_._3_._peg_._1149 or 1618_._3_._peg_._1494 or 1618_._3_._peg_._2255 or 1618_._3_._peg_._295) or (1618_._3_._peg_._1149 or 1618_._3_._peg_._1494 or 1618_._3_._peg_._2255 or 1618_._3_._peg_._295) | -
(S)-Lactate:ferricytochrome-c 2-oxidoreductase | 2 Cytochrome c3+ + L-Lactate ⇌ Pyruvate + 2 H+ + 2 Cytochrome c2+ | cytosol | 1.1.2.3 | 1618_._3_._peg_._1054 or 1618_._3_._peg_._1566 or 1618_._3_._peg_._1609 | -
Acetyl-CoA:formate C-acetyltransferase | Acetyl-CoA + Formate ⇌ CoA + Pyruvate | cytosol | 2.3.1.54 | 1618_._3_._peg_._797 or 1618_._3_._peg_._798 | -
oxaloacetate carboxy-lyase (pyruvate-forming) | Oxaloacetate + H+ → CO2 + Pyruvate | cytosol | 1.1.1.38, 1.1.1.40, 4.1.1.112 | 1618_._3_._peg_._929 | -
(S)-malate:NAD+ oxidoreductase (decarboxylating) | NAD + L-Malate → NADH + CO2 + Pyruvate | cytosol | 1.1.1.38, 1.1.1.39 | 1618_._3_._peg_._1382 or 1618_._3_._peg_._1445 or 1618_._3_._peg_._248 | -
(S)-Malate:NADP+ oxidoreductase(oxaloacetate-decarboxylating) | NADP + L-Malate → NADPH + CO2 + Pyruvate | cytosol | 1.1.1.40 | 1618_._3_._peg_._1304 | -

Genes: 1618_._3_._peg_._689, 1618_._3_._peg_._1149, 1618_._3_._peg_._1494, 1618_._3_._peg_._2255, 1618_._3_._peg_._295, 1618_._3_._peg_._929, 1618_._3_._peg_._1054, 1618_._3_._peg_._1566, 1618_._3_._peg_._1609, 1618_._3_._peg_._1382, 1618_._3_._peg_._1445, 1618_._3_._peg_._248, 1618_._3_._peg_._1304, 1618_._3_._peg_._797, 1618_._3_._peg_._798

Subsystem: Pyruvate metabolism